Chloroalkane and chloroalkene degradation in Staphylococcus aureus Bmb9393
Subsystem of 1321369.3 (emmamglass/PATHGENN), a genome-scale metabolic model of Staphylococcus aureus Bmb9393. It holds 4 reactions and 8 genes.
The model file names no subsystems; reactions are grouped by the subsystem or pathway that their identifiers have in BiGG, VMH, KEGG or MetaCyc, so a group may be only a fragment of its pathway.
Gene identifiers with a prefix, such as ene:ENT_01630, appear to be sequence matches in KEGG and can belong to other species.

- cis-3-Chloro-2-propene-1-ol + NAD ⇌ cis-3-Chloroallyl aldehyde + NADH + H+ in the cytosol. cis-3-Chloro-2-propene-1-ol:NAD+ oxidoreductase (EC 1.1.1.1), encoded by ene:ENT_01630 or sah:SaurJH1_0643 or sar:SAR0150 or reh:H16_B1699.
- H2O + cis-3-Chloroallyl aldehyde → cis-3-Chloroacrylic acid + 3 H+ in the cytosol. rxn06890 (EC 1.2.1.3), encoded by sar:SAR0169 or sau:SA1924 or sam:MW1861.
- 2-Chloroethanal + H2O + NAD ⇌ Chloroacetic acid + NADH + 2 H+ in the cytosol. Chloroacetaldehyde:NAD+ oxidoreductase (EC 1.2.1.-, 1.2.1.3), encoded by sar:SAR0169 or sau:SA1924 or sam:MW1861.
- Ethyne + H2O + ATP + H+ + Reducedferredoxin ⇌ Ethylene + ADP + Phosphate + Oxidizedferredoxin in the cytosol. Reduced Ferredoxin:Acetylene Oxidoreductase (Atp-Hydrolysing) (EC 1.18.6.1), encoded by mfs:MFS40622_1279.

Genes: ene:ENT_01630, sah:SaurJH1_0643, sar:SAR0150, reh:H16_B1699, sar:SAR0169, sau:SA1924, sam:MW1861, mfs:MFS40622_1279